# Cardiolipin Biosynthesis CL(14:0/22:6(4Z,7Z,10Z,13Z,16Z,19Z)/18:4(6Z,9Z,12Z,15Z)/16:0) (SMP0661935)

Organism: Rattus norvegicus
Category: Metabolite Pathway / Metabolic
Propagated by homology from SM

## Summary
Cardiolipin (CL) is an important component of the inner mitochondrial membrane where it constitutes about 20% of the total lipid composition. It is essential for the optimal function of numerous enzymes that are involved in mitochondrial energy metabolism (Wikipedia). Cardiolipin biosynthesis occurs mainly in the mitochondria, but there also exists an alternative synthesis route for CDP-diacylglycerol that takes place in the endoplasmic reticulum. This second route may supplement this pathway. All membrane-localized enzymes are coloured dark green in the image. First, dihydroxyacetone phosphate (or glycerone phosphate) from glycolysis is used by the cytosolic enzyme glycerol-3-phosphate dehydrogenase [NAD(+)] to synthesize sn-glycerol 3-phosphate. Second, the mitochondrial outer membrane enzyme glycerol-3-phosphate acyltransferase esterifies an acyl-group to the sn-1 position of sn-glycerol 3-phosphate to form 1-acyl-sn-glycerol 3-phosphate (lysophosphatidic acid or LPA). Third, the enzyme 1-acyl-sn-glycerol-3-phosphate acyltransferase converts LPA into phosphatidic acid (PA or 1,2-diacyl-sn-glycerol 3-phosphate) by esterifying an acyl-group to the sn-2 position of the glycerol backbone. PA is then transferred to the inner mitochondrial membrane to continue cardiolipin synthesis. Fourth, magnesium-dependent phosphatidate cytidylyltransferase catalyzes the conversion of PA into CDP-diacylglycerol. Fifth, CDP-diacylglycerol--glycerol-3-phosphate 3-phosphatidyltransferase synthesizes phosphatidylglycerophosphate (PGP). Sixth, phosphatidylglycerophosphatase and protein-tyrosine phosphatase dephosphorylates PGP to form phosphatidylglycerol (PG). Last, cardiolipin synthase catalyzes the synthesis of cardiolipin by transferring a phosphatidyl group from a second CDP-diacylglycerol to PG. It requires a divalent metal cation cofactor.

## References
PMID 15057822, PMID 22673903, PMID 15489334, PMID 15632090